Folate Biosynthesis in an organism or community that the file does not name
Subsystem of 2015_11_23_fitted_model (marichards/methanococcus), a genome-scale metabolic model of an organism or community that the file does not name. It holds 6 reactions and 3 genes.

1. GTP 7,8-8,9-dihydrolase, EC 3.5.4.16
   H2O + GTP → Formamidopyrimidine nucleoside triphosphate  (cytosol)
   Genes: mmp0034

2. Formamidopyrimidine nucleoside triphosphate 7,8-8,9-dihydrolase, EC 3.5.4.16
   H2O + Formamidopyrimidine nucleoside triphosphate ⇌ H+ + 2,5-Diaminopyrimidine nucleoside triphosphate + Formate  (cytosol)
   Genes: mmp0034

3. GTP 7,8-8,9-dihydrolase, EC 3.5.4.16, 6.-.-.-
   2,5-Diaminopyrimidine nucleoside triphosphate ⇌ 2,5-Diamino-6-(5'-triphosphoryl-3',4'-trihydroxy-2'-oxopentyl)- amino-4-oxopyrimidine  (cytosol)
   Genes: mmp0034

4. 2-Amino-4-hydroxy-6-(erythro-1,2,3-trihydroxypropyl), EC 3.5.4.16
   2,5-Diamino-6-(5'-triphosphoryl-3',4'-trihydroxy-2'-oxopentyl)- amino-4-oxopyrimidine → H2O + 7,8-Dihydroneopterin 3'-triphosphate  (cytosol)
   Genes: mmp0034

5. GTP 7,8-8,9-dihydrolase, EC 3.5.4.16
   H2O + GTP → H+ + Formate + 7,8-Dihydroneopterin 3'-triphosphate  (cytosol)
   Genes: mmp0034

6. dUTP nucleotidohydrolase, EC 3.6.1.19, 3.6.1.23
   H2O + dUTP → PPi + dUMP  (cytosol)
   Genes: mmp1075 or mmp1426

Genes: mmp0034, mmp1075, mmp1426